superpathway of chorismate metabolism in Staphylococcus capitis
Subsystem of 29388.0 (lanl/friendlyNets), a genome-scale metabolic model of Staphylococcus capitis. It holds 4 reactions and 3 genes.
The model file names no subsystems; reactions are grouped by the subsystem or pathway that their identifiers have in BiGG, VMH, KEGG or MetaCyc, so a group may be only a fragment of its pathway.

- 1-4-Dihydroxy-2-naphthoate + Farnesylfarnesylgeraniol -> 2-Demethylmenaquinol 8 + CO2 + PPi in the cytosol. 1,4-dihydroxy-2-naphthoate octaprenyltransferase (EC 2.5.1.74), encoded by WP_002452906.1.
- S-Adenosyl-L-methionine + 2-Demethylmenaquinol 8 <-> S-Adenosyl-homocysteine + H+ + Menaquinol 8 in the cytosol. S-adenosylmethione:2-demthylmenaquinole methyltransferase (menaquinone 8) (EC 2.1.1.163), encoded by WP_002453284.1.
- H2O + GTP -> Formate + H+ + 7,8-Dihydroneopterin 3'-triphosphate in the cytosol. GTP 7,8-8,9-dihydrolase (EC 3.5.4.16), encoded by WP_002452498.1.
- S-Adenosyl-L-methionine + 2-Octaprenyl-3-methyl-5-hydroxy-6-methoxy-1,4-benzoquinone -> S-Adenosyl-homocysteine + H+ + Ubiquinol-8 in the cytosol. 5-demethylubiquinone-8 methyltransferase (EC 2.1.1.64), no gene assigned.